Organism: Mus musculus
Category: Metabolite Pathway / Metabolic
Propagated by homology from SMP0020834

## Summary
A triglyceride (TG, triacylglycerol, TAG, or triacylglyceride) is an ester derived from glycerol and three fatty acids. Triglycerides are the main constituents of body fat in humans and other animals, as well as vegetable fat. They are also present in the blood to enable the bidirectional transference of adipose fat and blood glucose from the liver, and are a major component of human skin oils (Wikipedia). De novo biosynthesis of triglycerides is also known as the phosphatidic acid pathway, and it is mainly associated with the liver and adipose tissue. All membrane-localized enzymes are coloured dark green in the image. First, dihydroxyacetone phosphate (or glycerone phosphate) from glycolysis is used by the cytosolic enzyme glycerol-3-phosphate dehydrogenase [NAD(+)] to synthesize sn-glycerol 3-phosphate. Second, the mitochondrial outer membrane enzyme glycerol-3-phosphate acyltransferase esterifies an acyl-group to the sn-1 position of sn-glycerol 3-phosphate to form 1-acyl-sn-glycerol 3-phosphate (lysophosphatidic acid or LPA). The next three steps are localized to the endoplasmic reticulum membrane. The enzyme 1-acyl-sn-glycerol-3-phosphate acyltransferase converts LPA into phosphatidic acid (1,2-diacyl-sn-glycerol 3-phosphate) by esterifying an acyl-group to the sn-2 position of the glycerol backbone. Next, magnesium-dependent phosphatidate phosphatase catalyzes the conversion of phosphatidic acid into diacylglycerol. Last, the enzyme diacylglycerol O-acyltransferase synthesizes triacylglycerol from diacylglycerol and a fatty acyl-CoA.

## Steps
1. NADH + Dihydroxyacetone phosphate + Hydrogen Ion => NAD + Glycerol 3-phosphate; catalysed by Glycerol-3-phosphate dehydrogenase [NAD(+)], cytoplasmic (Gpd1)
2. Myristoleoyl-CoA + Glycerol 3-phosphate => Coenzyme A + LPA(14:1(9Z)/0:0); catalysed by Glycerol-3-phosphate acyltransferase 1, mitochondrial (Gpam)
3. Transport: LPA(14:1(9Z)/0:0) [Mitochondrial Outer Membrane] => LPA(14:1(9Z)/0:0) [Endoplasmic Reticulum Membrane]
4. LPA(14:1(9Z)/0:0) + cis-Vaccenoyl-CoA => Coenzyme A + PA(14:1(9Z)/18:1(11Z)); catalysed by 1-acyl-sn-glycerol-3-phosphate acyltransferase beta (Agpat2)
5. Water + PA(14:1(9Z)/18:1(11Z)) => DG(14:1(9Z)/18:1(11Z)/0:0) + Phosphate; catalysed by Phosphatidate phosphatase LPIN1 (Lpin1)
6. DG(14:1(9Z)/18:1(11Z)/0:0) + Stearidonoyl-CoA => Coenzyme A + TG(14:1(9Z)/18:1(11Z)/18:4(6Z,9Z,12Z,15Z)); catalysed by Diacylglycerol O-acyltransferase 1 (Dgat1)

## Linked pathways
Glycolysis via Dihydroxyacetone phosphate

## Proteins
Diacylglycerol O-acyltransferase 1 (Dgat1, Q9Z2A7); Glycerol-3-phosphate acyltransferase 1, mitochondrial (Gpam, Q61586); Phosphatidate phosphatase LPIN1 (Lpin1, Q91ZP3); 1-acyl-sn-glycerol-3-phosphate acyltransferase beta (Agpat2, Q8K3K7); Glycerol-3-phosphate dehydrogenase [NAD(+)], cytoplasmic (Gpd1, P13707)

## Metabolites
Coenzyme A; DG(14:1(9Z)/18:1(11Z)/0:0); Dihydroxyacetone phosphate; Glycerol 3-phosphate; Hydrogen Ion; LPA(14:1(9Z)/0:0); Myristoleoyl-CoA; NAD; NADH; PA(14:1(9Z)/18:1(11Z)); Phosphate; Stearidonoyl-CoA; TG(14:1(9Z)/18:1(11Z)/18:4(6Z,9Z,12Z,15Z)); Water; cis-Vaccenoyl-CoA

## References
PMID 8944226, PMID 3027100, PMID 3755721, PMID 3015943, PMID 11792863, PMID 11138012, PMID 16141072

Pathway: De Novo Triacylglycerol Biosynthesis TG(14:1(9Z)/18:1(11Z)/18:4(6Z,9Z,12Z,15Z)) (SMP0064472, PW065482)